# Metabolic pathways - Gossypium raimondii (part 3 of 14)
KEGG pathway gra01100
Organism: Gossypium raimondii (Eukaryotes > Plants > Eudicots > Mallow family)
Genes are placed on KEGG's reference pathway by orthology. The organism may not use every step.

Glycolysis (Embden-Meyerhof pathway), glucose => pyruvate (module M00001, complete in this genome)
8. 3-Phospho-D-glycerate <=> 2-Phospho-D-glycerate. 2-Phospho-D-glycerate <=> 3-Phospho-D-glycerate (R01518, EC 5.4.2.11, 5.4.2.12). Catalysed by 2,3-bisphosphoglycerate-dependent phosphoglycerate mutase: 105769583, 105773650, 105787835; 2,3-bisphosphoglycerate-independent phosphoglycerate mutase: 105774937, 105793975, 105796357; 2,3-bisphosphoglycerate-dependent phosphoglycerate mutase: 105763349, 105803890.
9. 2-Phospho-D-glycerate <=> Phosphoenolpyruvate. 2-Phospho-D-glycerate <=> Phosphoenolpyruvate + H2O (R00658, EC 4.2.1.11). Catalysed by enolase 1/2/3: 105783435, 105783640, 105786370, 105788505, 105799708.
10. Phosphoenolpyruvate <=> Pyruvate. ATP + Pyruvate <=> ADP + Phosphoenolpyruvate (R00200, EC 2.7.1.40). Catalysed by pyruvate kinase: 105762758, 105765485, 105777236, 105777601, 105783989, 105786377, 105786378, 105789078, 105790923, 105791124, 105791144, 105792278, 105795002, 105799715, 105800563, 105801988.

Lycopene biosynthesis, geranylgeranyl-PP => lycopene (module M00097, complete in this genome)
1. Geranylgeranyl diphosphate <=> Prephytoene diphosphate. 2 Geranylgeranyl diphosphate <=> Diphosphate + Prephytoene diphosphate (R02065, EC 2.5.1.32). Catalysed by 15-cis-phytoene synthase: 105771619, 105780286, 105788812, 105798105.
2. Prephytoene diphosphate <=> 15-cis-Phytoene. Prephytoene diphosphate <=> Diphosphate + 15-cis-Phytoene (R04218, EC 2.5.1.32). Catalysed by 15-cis-phytoene synthase: 105771619, 105780286, 105788812, 105798105.
3. 15-cis-Phytoene <=> 15,9'-dicis-Phytofluene. 15-cis-Phytoene + Plastoquinone <=> 15,9'-dicis-Phytofluene + Plastoquinol (R09653, EC 1.3.5.5). Catalysed by 15-cis-phytoene desaturase: 105777064.
4. 15,9'-dicis-Phytofluene <=> 9,15,9'-tricis-zeta-Carotene. 15,9'-dicis-Phytofluene + Plastoquinone <=> 9,15,9'-tricis-zeta-Carotene + Plastoquinol (R09654, EC 1.3.5.5). Catalysed by 15-cis-phytoene desaturase: 105777064.
5. 9,15,9'-tricis-zeta-Carotene <=> 9,9'-dicis-zeta-Carotene (R09655, EC 5.2.1.12). Catalysed by zeta-carotene isomerase: 105797062.
6. 9,9'-dicis-zeta-Carotene <=> 7,9,9'-tricis-Neurosporene. 9,9'-dicis-zeta-Carotene + Quinone <=> 7,9,9'-tricis-Neurosporene + Hydroquinone (R09656, EC 1.3.5.6). Catalysed by zeta-carotene desaturase: 105782169, 105804712.
7. 7,9,9'-tricis-Neurosporene <=> 7,9,7',9'-tetracis-Lycopene. 7,9,9'-tricis-Neurosporene + Quinone <=> 7,9,7',9'-tetracis-Lycopene + Hydroquinone (R09658, EC 1.3.5.6). Catalysed by zeta-carotene desaturase: 105782169, 105804712.
8. 7,9,7',9'-tetracis-Lycopene <=> Lycopene (R07512, EC 5.2.1.13). Catalysed by prolycopene isomerase: 105785422.
9. From the product of step 2: 15-cis-Phytoene <=> all-trans-Phytofluene. Reaction R09692. No gene is listed for this step.
10. all-trans-Phytofluene <=> all-trans-zeta-Carotene. all-trans-Phytofluene + Acceptor <=> all-trans-zeta-Carotene + Reduced acceptor (R04787, EC 1.3.5.5). Catalysed by 15-cis-phytoene desaturase: 105777064.
11. all-trans-zeta-Carotene <=> all-trans-Neurosporene. all-trans-zeta-Carotene + Reduced acceptor + Oxygen <=> all-trans-Neurosporene + 2 H2O + Acceptor (R04798, EC 1.3.5.6). Catalysed by zeta-carotene desaturase: 105782169, 105804712.
12. all-trans-Neurosporene <=> Lycopene. all-trans-Neurosporene + Reduced acceptor + Oxygen <=> Lycopene + Acceptor + 2 H2O (R04800, EC 1.3.5.6). Catalysed by zeta-carotene desaturase: 105782169, 105804712.

Photorespiration (module M00532, complete in this genome)
1. D-Ribulose 1,5-bisphosphate <=> 2-Phosphoglycolate + 3-Phospho-D-glycerate. D-Ribulose 1,5-bisphosphate + Oxygen <=> 3-Phospho-D-glycerate + 2-Phosphoglycolate (R03140, EC 4.1.1.39). Catalysed by ribulose-bisphosphate carboxylase large chain: rbcL, 128038440, 128038754; ribulose-bisphosphate carboxylase small chain: 105789073, 105800954, 105803580, 105803582.
2. 2-Phosphoglycolate <=> Glycolate. 2-Phosphoglycolate + H2O <=> Glycolate + Orthophosphate (R01334, EC 3.1.3.18). Catalysed by phosphoglycolate phosphatase: 105774079, 105788315, 128041809.
3. Glycolate + Oxygen <=> Glyoxylate + Hydrogen peroxide (R00475, EC 1.1.3.15). Catalysed by (S)-2-hydroxy-acid oxidase: 105767964, 105772673, 105774492, 105775889, 105775896, 105776222, 105776223, 105799015.
4. Hydrogen peroxide => Oxygen. 2 Hydrogen peroxide <=> Oxygen + 2 H2O (R00009, EC 1.11.1.6). Catalysed by catalase: 105769880, 105783611, 105787401.
5. From the product of step 3: Glyoxylate + L-Glutamate <=> 2-Oxoglutarate + Glycine. Glycine + 2-Oxoglutarate <=> Glyoxylate + L-Glutamate (R00372, EC 2.6.1.4, 2.6.1.44). Catalysed by alanine-glyoxylate transaminase / (R)-3-amino-2-methylpropionate-pyruvate transaminase: 105777154, 105777171, 105796307, 105800469; alanine-glyoxylate transaminase / serine-glyoxylate transaminase / serine-pyruvate transaminase: 105770045, 105783672; glutamate--glyoxylate aminotransferase: 105794627.
* Alternative to step 5: Glyoxylate <=> Glycine. L-Alanine + Glyoxylate <=> Pyruvate + Glycine (R00369, EC 2.6.1.44). Catalysed by alanine-glyoxylate transaminase / (R)-3-amino-2-methylpropionate-pyruvate transaminase: 105777154, 105777171, 105796307, 105800469; alanine-glyoxylate transaminase / serine-glyoxylate transaminase / serine-pyruvate transaminase: 105770045, 105783672; glutamate--glyoxylate aminotransferase: 105794627.
6. Glycine <=> L-Serine. 5,10-Methylenetetrahydrofolate + Glycine + H2O <=> Tetrahydrofolate + L-Serine (R00945, EC 2.1.2.1). Catalysed by glycine hydroxymethyltransferase: 105769422, 105769598, 105772902, 105776744, 105779388, 105795291, 105797199, 105797261, 105800386, 105804112.
7. L-Serine + Glyoxylate <=> Hydroxypyruvate + Glycine (R00588, EC 2.6.1.45). Catalysed by alanine-glyoxylate transaminase / serine-glyoxylate transaminase / serine-pyruvate transaminase: 105770045, 105783672.
8. Hydroxypyruvate <=> D-Glycerate. D-Glycerate + NAD+ <=> Hydroxypyruvate + NADH + H+ (R01388, EC 1.1.1.29, 1.1.1.81). Catalysed by glycerate dehydrogenase: 105785924; glyoxylate/hydroxypyruvate reductase: 105767921, 105789174, 105789175, 105789177, 105797500, 128031884. Alternatively: D-Glycerate + NADP+ <=> Hydroxypyruvate + NADPH + H+ (R01392, EC 1.1.1.79, 1.1.1.81). Catalysed by glyoxylate/hydroxypyruvate reductase: 105767921, 105789174, 105789175, 105789177, 105797500, 128031884; glyoxylate/succinic semialdehyde reductase: 105776842, 105790362, 105803374.
9. D-Glycerate <=> 3-Phospho-D-glycerate. ATP + D-Glycerate <=> ADP + 3-Phospho-D-glycerate (R01514, EC 2.7.1.31). Catalysed by D-glycerate 3-kinase: 105770104, 105777712.
10. From the product of step 7: Glycine <=> Ammonia. Glycine + Tetrahydrofolate + NAD+ <=> 5,10-Methylenetetrahydrofolate + Ammonia + CO2 + NADH + H+ (R01221, EC 1.4.1.27). Catalysed by glycine cleavage system P protein (glycine dehydrogenase): 105769268, 105772889; dihydrolipoyl dehydrogenase: 105796931, 105798889, 105800709; glycine cleavage system T protein (aminomethyltransferase): 105768583, 105772643; glycine cleavage system H protein: 105763056, 105789337, 105801990.

Histidine biosynthesis, PRPP => histidine (module M00026, complete in this genome)
1. 5-Phospho-alpha-D-ribose 1-diphosphate <=> 1-(5-Phospho-D-ribosyl)-ATP. 1-(5-Phospho-D-ribosyl)-ATP + Diphosphate <=> ATP + 5-Phospho-alpha-D-ribose 1-diphosphate (R01071, EC 2.4.2.17). Catalysed by ATP phosphoribosyltransferase: 105763028, 105780166.
2. 1-(5-Phospho-D-ribosyl)-ATP <=> Phosphoribosyl-AMP. 1-(5-Phospho-D-ribosyl)-ATP + H2O <=> Phosphoribosyl-AMP + Diphosphate (R04035, EC 3.6.1.31). Catalysed by phosphoribosyl-AMP cyclohydrolase / phosphoribosyl-ATP pyrophosphohydrolase: 105763505, 105785904, 105798642, 105804188.
3. Phosphoribosyl-AMP <=> 5-(5-Phospho-D-ribosylaminoformimino)-1-(5-phosphoribosyl)-imidazole-4-carboxamide. Phosphoribosyl-AMP + H2O <=> 5-(5-Phospho-D-ribosylaminoformimino)-1-(5-phosphoribosyl)-imidazole-4-carboxamide (R04037, EC 3.5.4.19). Catalysed by phosphoribosyl-AMP cyclohydrolase / phosphoribosyl-ATP pyrophosphohydrolase: 105763505, 105785904, 105798642, 105804188.
4. 5-(5-Phospho-D-ribosylaminoformimino)-1-(5-phosphoribosyl)-imidazole-4-carboxamide <=> N-(5'-Phospho-D-1'-ribulosylformimino)-5-amino-1-(5''-phospho-D-ribosyl)-4-imidazolecarboxamide (R04640, EC 5.3.1.16). Catalysed by phosphoribosylformimino-5-aminoimidazole carboxamide ribotide isomerase: 105766666.
5. N-(5'-Phospho-D-1'-ribulosylformimino)-5-amino-1-(5''-phospho-D-ribosyl)-4-imidazolecarboxamide <=> D-erythro-1-(Imidazol-4-yl)glycerol 3-phosphate. N-(5'-Phospho-D-1'-ribulosylformimino)-5-amino-1-(5''-phospho-D-ribosyl)-4-imidazolecarboxamide + L-Glutamine <=> D-erythro-1-(Imidazol-4-yl)glycerol 3-phosphate + 1-(5'-Phosphoribosyl)-5-amino-4-imidazolecarboxamide + L-Glutamate (R04558, EC 4.3.2.10). Catalysed by imidazole glycerol-phosphate synthase: 105802444.
6. D-erythro-1-(Imidazol-4-yl)glycerol 3-phosphate <=> 3-(Imidazol-4-yl)-2-oxopropyl phosphate. D-erythro-1-(Imidazol-4-yl)glycerol 3-phosphate <=> 3-(Imidazol-4-yl)-2-oxopropyl phosphate + H2O (R03457, EC 4.2.1.19). Catalysed by imidazoleglycerol-phosphate dehydratase: 105800519.
7. 3-(Imidazol-4-yl)-2-oxopropyl phosphate <=> L-Histidinol phosphate. L-Histidinol phosphate + 2-Oxoglutarate <=> 3-(Imidazol-4-yl)-2-oxopropyl phosphate + L-Glutamate (R03243, EC 2.6.1.9). Catalysed by histidinol-phosphate aminotransferase: 105799443.
8. L-Histidinol phosphate <=> L-Histidinol. L-Histidinol phosphate + H2O <=> L-Histidinol + Orthophosphate (R03013, EC 3.1.3.15). Catalysed by inositol-phosphate phosphatase / L-galactose 1-phosphate phosphatase / histidinol-phosphatase: 105795327.
9. L-Histidinol <=> L-Histidinal. L-Histidinol + NAD+ <=> L-Histidinal + NADH + H+ (R03012, EC 1.1.1.23). Catalysed by histidinol dehydrogenase: 105783306.
10. L-Histidinal <=> L-Histidine. L-Histidinal + H2O + NAD+ <=> L-Histidine + NADH + H+ (R01163, EC 1.1.1.23). Catalysed by histidinol dehydrogenase: 105783306.

De novo purine biosynthesis, PRPP + glutamine => IMP (module M00048, complete in this genome)
1. 5-Phospho-alpha-D-ribose 1-diphosphate + L-Glutamine <=> 5-Phosphoribosylamine. 5-Phosphoribosylamine + Diphosphate + L-Glutamate <=> L-Glutamine + 5-Phospho-alpha-D-ribose 1-diphosphate + H2O (R01072, EC 2.4.2.14). Catalysed by amidophosphoribosyltransferase: 105762893, 105766810, 105795362.
2. 5-Phosphoribosylamine <=> 5'-Phosphoribosylglycinamide. ATP + 5-Phosphoribosylamine + Glycine <=> ADP + Orthophosphate + 5'-Phosphoribosylglycinamide (R04144, EC 6.3.4.13). Catalysed by phosphoribosylamine---glycine ligase: 105763035, 105786114.
3. 5'-Phosphoribosylglycinamide <=> 5'-Phosphoribosyl-N-formylglycinamide. 10-Formyltetrahydrofolate + 5'-Phosphoribosylglycinamide <=> Tetrahydrofolate + 5'-Phosphoribosyl-N-formylglycinamide (R04325, EC 2.1.2.2). Catalysed by phosphoribosylglycinamide formyltransferase: 105774255.
4. 5'-Phosphoribosyl-N-formylglycinamide <=> 2-(Formamido)-N1-(5'-phosphoribosyl)acetamidine. ATP + 5'-Phosphoribosyl-N-formylglycinamide + L-Glutamine + H2O <=> ADP + Orthophosphate + 2-(Formamido)-N1-(5'-phosphoribosyl)acetamidine + L-Glutamate (R04463, EC 6.3.5.3). Catalysed by phosphoribosylformylglycinamidine synthase: 105768118.
5. 2-(Formamido)-N1-(5'-phosphoribosyl)acetamidine <=> Aminoimidazole ribotide. ATP + 2-(Formamido)-N1-(5'-phosphoribosyl)acetamidine <=> ADP + Orthophosphate + Aminoimidazole ribotide (R04208, EC 6.3.3.1). Catalysed by phosphoribosylformylglycinamidine cyclo-ligase: 105802978.
6. Aminoimidazole ribotide <=> 5-Carboxyamino-1-(5-phospho-D-ribosyl)imidazole. Reaction R07404. No gene is listed for this step.
7. 5-Carboxyamino-1-(5-phospho-D-ribosyl)imidazole <=> 1-(5-Phospho-D-ribosyl)-5-amino-4-imidazolecarboxylate. Reaction R07405. No gene is listed for this step.
* Alternative to steps 6-7: Aminoimidazole ribotide <=> 1-(5-Phospho-D-ribosyl)-5-amino-4-imidazolecarboxylate. 1-(5-Phospho-D-ribosyl)-5-amino-4-imidazolecarboxylate <=> Aminoimidazole ribotide + CO2 (R04209, EC 4.1.1.21). Catalysed by phosphoribosylaminoimidazole carboxylase: 105782260, 105804662.
8. 1-(5-Phospho-D-ribosyl)-5-amino-4-imidazolecarboxylate <=> 1-(5'-Phosphoribosyl)-5-amino-4-(N-succinocarboxamide)-imidazole. ATP + 1-(5-Phospho-D-ribosyl)-5-amino-4-imidazolecarboxylate + L-Aspartate <=> ADP + Orthophosphate + 1-(5'-Phosphoribosyl)-5-amino-4-(N-succinocarboxamide)-imidazole (R04591, EC 6.3.2.6). Catalysed by phosphoribosylaminoimidazole-succinocarboxamide synthase: 105769498.
9. 1-(5'-Phosphoribosyl)-5-amino-4-(N-succinocarboxamide)-imidazole <=> 1-(5'-Phosphoribosyl)-5-amino-4-imidazolecarboxamide. 1-(5'-Phosphoribosyl)-5-amino-4-(N-succinocarboxamide)-imidazole <=> Fumarate + 1-(5'-Phosphoribosyl)-5-amino-4-imidazolecarboxamide (R04559, EC 4.3.2.2). Catalysed by adenylosuccinate lyase: 105780283.
10. 1-(5'-Phosphoribosyl)-5-amino-4-imidazolecarboxamide <=> 1-(5'-Phosphoribosyl)-5-formamido-4-imidazolecarboxamide. 10-Formyltetrahydrofolate + 1-(5'-Phosphoribosyl)-5-amino-4-imidazolecarboxamide <=> Tetrahydrofolate + 1-(5'-Phosphoribosyl)-5-formamido-4-imidazolecarboxamide (R04560, EC 2.1.2.3). Catalysed by phosphoribosylaminoimidazolecarboxamide formyltransferase / IMP cyclohydrolase: 105763075.
11. 1-(5'-Phosphoribosyl)-5-formamido-4-imidazolecarboxamide <=> IMP. IMP + H2O <=> 1-(5'-Phosphoribosyl)-5-formamido-4-imidazolecarboxamide (R01127, EC 3.5.4.10). Catalysed by phosphoribosylaminoimidazolecarboxamide formyltransferase / IMP cyclohydrolase: 105763075.

Methionine salvage pathway (module M00034, complete in this genome)
1. L-Methionine <=> S-Adenosyl-L-methionine. Orthophosphate + Diphosphate + S-Adenosyl-L-methionine <=> ATP + L-Methionine + H2O (R00177, EC 2.5.1.6). Catalysed by S-adenosylmethionine synthetase: 105761800, 105764021, 105767973, 105791487, 105795115, 105796950, 105799748, 105802918.
2. S-Adenosyl-L-methionine <=> S-Adenosylmethioninamine. S-Adenosyl-L-methionine + H+ <=> S-Adenosylmethioninamine + CO2 (R00178, EC 4.1.1.50). Catalysed by S-adenosylmethionine decarboxylase: 105770083, 105778356, 105782895, 105790376, 105794279, 105796794, 105800676.
3. S-Adenosylmethioninamine <=> 5'-Methylthioadenosine. S-Adenosylmethioninamine + Putrescine <=> 5'-Methylthioadenosine + Spermidine (R01920, EC 2.5.1.16). Catalysed by spermidine synthase: 105765461, 105770463, 105791123, 105794668.
4. 5'-Methylthioadenosine <=> 5-Methylthio-D-ribose. 5'-Methylthioadenosine + H2O <=> Adenine + 5-Methylthio-D-ribose (R01401, EC 3.2.2.16). Catalysed by 5'-methylthioadenosine nucleosidase: 105795383.
5. 5-Methylthio-D-ribose <=> S-Methyl-5-thio-D-ribose 1-phosphate. ATP + 5-Methylthio-D-ribose <=> ADP + S-Methyl-5-thio-D-ribose 1-phosphate (R04143, EC 2.7.1.100). Catalysed by 5-methylthioribose kinase: 105762791, 105762792, 105781304.
6. S-Methyl-5-thio-D-ribose 1-phosphate <=> S-Methyl-5-thio-D-ribulose 1-phosphate (R04420, EC 5.3.1.23). Catalysed by methylthioribose-1-phosphate isomerase: 105783730, 105795899.
7. S-Methyl-5-thio-D-ribulose 1-phosphate <=> 2,3-Diketo-5-methylthiopentyl-1-phosphate. S-Methyl-5-thio-D-ribulose 1-phosphate <=> 2,3-Diketo-5-methylthiopentyl-1-phosphate + H2O (R07392, EC 4.2.1.109). Catalysed by methylthioribulose 1-phosphate dehydratase / enolase-phosphatase E1: 105778963, 105783073, 105783916.
8. 2,3-Diketo-5-methylthiopentyl-1-phosphate <=> 2-Hydroxy-3-keto-5-methylthiopentenyl-1-phosphate. Reaction R07393. No gene is listed for this step.
9. 2-Hydroxy-3-keto-5-methylthiopentenyl-1-phosphate <=> 1,2-Dihydroxy-5-(methylthio)pent-1-en-3-one. Reaction R07394. No gene is listed for this step.
* Alternative to steps 8-9: 2,3-Diketo-5-methylthiopentyl-1-phosphate <=> 1,2-Dihydroxy-5-(methylthio)pent-1-en-3-one. 2,3-Diketo-5-methylthiopentyl-1-phosphate + H2O <=> 1,2-Dihydroxy-5-(methylthio)pent-1-en-3-one + Orthophosphate (R07395, EC 3.1.3.77). Catalysed by methylthioribulose 1-phosphate dehydratase / enolase-phosphatase E1: 105778963, 105783073, 105783916.
10. 1,2-Dihydroxy-5-(methylthio)pent-1-en-3-one <=> 4-Methylthio-2-oxobutanoic acid. 1,2-Dihydroxy-5-(methylthio)pent-1-en-3-one + Oxygen <=> 4-Methylthio-2-oxobutanoic acid + Formate (R07364, EC 1.13.11.54). Catalysed by 1,2-dihydroxy-3-keto-5-methylthiopentene dioxygenase: 105796682, 105800544.
11. 4-Methylthio-2-oxobutanoic acid => L-Methionine. 4-Methylthio-2-oxobutanoic acid + L-Glutamate <=> L-Methionine + 2-Oxoglutarate (R07396, EC 2.6.1.5). Catalysed by tyrosine aminotransferase: 105782332, 105784054, 105794853, 105794854. Alternatively: L-Glutamine + 4-Methylthio-2-oxobutanoic acid <=> 2-Oxoglutaramate + L-Methionine (R12507, EC 2.6.1.117). Catalysed by L-glutamine---4-(methylsulfanyl)-2-oxobutanoate aminotransferase: 105797179.

Heme biosynthesis, plants and bacteria, glutamate => heme (module M00121, complete in this genome)
1. L-Glutamate <=> L-Glutamyl-tRNA(Glu). tRNA(Glu) + L-Glutamate + ATP <=> L-Glutamyl-tRNA(Glu) + Diphosphate + AMP (R05578, EC 6.1.1.17). Catalysed by glutamyl-tRNA synthetase: 105773752, 105777149, 105779646.
2. L-Glutamyl-tRNA(Glu) <=> (S)-4-Amino-5-oxopentanoate. L-Glutamyl-tRNA(Glu) + NADPH + H+ <=> (S)-4-Amino-5-oxopentanoate + tRNA(Glu) + NADP+ (R04109, EC 1.2.1.70). Catalysed by glutamyl-tRNA reductase: 105769421.
3. (S)-4-Amino-5-oxopentanoate <=> 5-Aminolevulinate. 5-Aminolevulinate <=> (S)-4-Amino-5-oxopentanoate (R02272, EC 5.4.3.8). Catalysed by glutamate-1-semialdehyde 2,1-aminomutase: 105762244, 105785883, 105788667.
4. 5-Aminolevulinate <=> Porphobilinogen. 2 5-Aminolevulinate <=> Porphobilinogen + 2 H2O (R00036, EC 4.2.1.24). Catalysed by porphobilinogen synthase: 105769672.
5. Porphobilinogen <=> Hydroxymethylbilane. 4 Porphobilinogen + H2O <=> Hydroxymethylbilane + 4 Ammonia (R00084, EC 2.5.1.61). Catalysed by hydroxymethylbilane synthase: 105780197, 105794970.
6. Hydroxymethylbilane <=> Uroporphyrinogen III. Hydroxymethylbilane <=> Uroporphyrinogen III + H2O (R03165, EC 4.2.1.75). Catalysed by uroporphyrinogen-III synthase: 105769179.
7. Uroporphyrinogen III <=> Coproporphyrinogen III. Uroporphyrinogen III <=> Coproporphyrinogen III + 4 CO2 (R03197, EC 4.1.1.37). Catalysed by uroporphyrinogen decarboxylase: 105766344, 105770458, 105778185.
8. Coproporphyrinogen III <=> Protoporphyrinogen IX. Coproporphyrinogen III + Oxygen <=> Protoporphyrinogen IX + 2 CO2 + 2 H2O (R03220, EC 1.3.3.3). Catalysed by coproporphyrinogen III oxidase: 105790539, 105803476.
9. Protoporphyrinogen IX <=> Protoporphyrin. Protoporphyrinogen IX + 3 Oxygen <=> Protoporphyrin + 3 Hydrogen peroxide (R03222, EC 1.3.3.4). Catalysed by protoporphyrinogen/coproporphyrinogen III oxidase: 105780397, 105802900.
10. Protoporphyrin <=> Heme. Protoporphyrin + Fe2+ <=> Heme + 2 H+ (R00310, EC 4.98.1.1). Catalysed by protoporphyrin/coproporphyrin ferrochelatase: 105779977, 105785697, 105788075, 105792971.

Phylloquinone biosynthesis, chorismate (+ phytyl-PP) => phylloquinol (module M00932, complete in this genome)
1. Chorismate <=> Isochorismate (R01717, EC 5.4.4.2). Catalysed by menaquinone-specific isochorismate synthase: 105764622, 105766245; isochorismate synthase / 2-succinyl-5-enolpyruvyl-6-hydroxy-3-cyclohexene-1-carboxylate synthase / 2-succinyl-6-hydroxy-2,4-cyclohexadiene-1-carboxylate synthase / o-succinylbenzoate synthase: 105794273.
2. Isochorismate <=> 2-Succinyl-5-enolpyruvyl-6-hydroxy-3-cyclohexene-1-carboxylate. Isochorismate + 2-Oxoglutarate <=> 2-Succinyl-5-enolpyruvyl-6-hydroxy-3-cyclohexene-1-carboxylate + CO2 (R08165, EC 2.2.1.9). Catalysed by isochorismate synthase / 2-succinyl-5-enolpyruvyl-6-hydroxy-3-cyclohexene-1-carboxylate synthase / 2-succinyl-6-hydroxy-2,4-cyclohexadiene-1-carboxylate synthase / o-succinylbenzoate synthase: 105794273.
3. 2-Succinyl-5-enolpyruvyl-6-hydroxy-3-cyclohexene-1-carboxylate <=> (1R,6R)-6-Hydroxy-2-succinylcyclohexa-2,4-diene-1-carboxylate. 2-Succinyl-5-enolpyruvyl-6-hydroxy-3-cyclohexene-1-carboxylate <=> (1R,6R)-6-Hydroxy-2-succinylcyclohexa-2,4-diene-1-carboxylate + Pyruvate (R08166, EC 4.2.99.20). Catalysed by isochorismate synthase / 2-succinyl-5-enolpyruvyl-6-hydroxy-3-cyclohexene-1-carboxylate synthase / 2-succinyl-6-hydroxy-2,4-cyclohexadiene-1-carboxylate synthase / o-succinylbenzoate synthase: 105794273.
4. (1R,6R)-6-Hydroxy-2-succinylcyclohexa-2,4-diene-1-carboxylate <=> 2-Succinylbenzoate. 2-Succinylbenzoate + H2O <=> (1R,6R)-6-Hydroxy-2-succinylcyclohexa-2,4-diene-1-carboxylate (R04031, EC 4.2.1.113). Catalysed by isochorismate synthase / 2-succinyl-5-enolpyruvyl-6-hydroxy-3-cyclohexene-1-carboxylate synthase / 2-succinyl-6-hydroxy-2,4-cyclohexadiene-1-carboxylate synthase / o-succinylbenzoate synthase: 105794273.
5. 2-Succinylbenzoate <=> 2-Succinylbenzoyl-CoA. ATP + 2-Succinylbenzoate + CoA <=> AMP + Diphosphate + 2-Succinylbenzoyl-CoA (R04030, EC 6.2.1.26). Catalysed by o-succinylbenzoate---CoA ligase: 105770201.
6. 2-Succinylbenzoyl-CoA <=> 1,4-Dihydroxy-2-naphthoyl-CoA. 2-Succinylbenzoyl-CoA <=> 1,4-Dihydroxy-2-naphthoyl-CoA + H2O (R07263, EC 4.1.3.36). Catalysed by naphthoate synthase: 105794647.
7. 1,4-Dihydroxy-2-naphthoyl-CoA <=> 1,4-Dihydroxy-2-naphthoate. 1,4-Dihydroxy-2-naphthoyl-CoA + H2O <=> 1,4-Dihydroxy-2-naphthoate + CoA (R07262, EC 3.1.2.28). Catalysed by 1,4-dihydroxy-2-naphthoyl-CoA hydrolase: 105796984.
8. 1,4-Dihydroxy-2-naphthoate <=> 2-Carboxy-1,4-naphthoquinone. Reaction R12254. No gene is listed for this step.
9. 2-Carboxy-1,4-naphthoquinone + Phytyl diphosphate <=> 2-Phytyl-1,4-naphthoquinone. Phytyl diphosphate + 2-Carboxy-1,4-naphthoquinone <=> 2-Phytyl-1,4-naphthoquinone + Diphosphate + CO2 (R12255, EC 2.5.1.130). Catalysed by 2-carboxy-1,4-naphthoquinone phytyltransferase: 105795089.
10. 2-Phytyl-1,4-naphthoquinone <=> Demethylphylloquinol. 2-Phytyl-1,4-naphthoquinone + NADPH + H+ <=> Demethylphylloquinol + NADP+ (R11061, EC 1.6.5.12). Catalysed by demethylphylloquinone reductase: 105762580.
11. Demethylphylloquinol <=> Phylloquinol. Demethylphylloquinol + S-Adenosyl-L-methionine <=> Phylloquinol + S-Adenosyl-L-homocysteine (R04994, EC 2.1.1.329). Catalysed by demethylphylloquinol methyltransferase: 105785795.

Riboflavin biosynthesis, plants and bacteria, GTP => riboflavin/FMN/FAD (module M00125, complete in this genome)
1. GTP <=> 2,5-Diamino-6-(5-phospho-D-ribosylamino)pyrimidin-4(3H)-one. GTP + 4 H2O <=> Formate + 2,5-Diamino-6-(5-phospho-D-ribosylamino)pyrimidin-4(3H)-one + 2 Orthophosphate (R00425, EC 3.5.4.25). Catalysed by 3,4-dihydroxy 2-butanone 4-phosphate synthase / GTP cyclohydrolase II: 105780259, 105788890, 105795098.
2. 2,5-Diamino-6-(5-phospho-D-ribosylamino)pyrimidin-4(3H)-one <=> 5-Amino-6-(5'-phosphoribosylamino)uracil. 2,5-Diamino-6-(5-phospho-D-ribosylamino)pyrimidin-4(3H)-one + H2O <=> 5-Amino-6-(5'-phosphoribosylamino)uracil + Ammonia (R03459, EC 3.5.4.26). Catalysed by diaminohydroxyphosphoribosylaminopyrimidine deaminase / 5-amino-6-(5-phosphoribosylamino)uracil reductase: 105790347, 105792722.
3. 5-Amino-6-(5'-phosphoribosylamino)uracil <=> 5-Amino-6-(5'-phospho-D-ribitylamino)uracil. 5-Amino-6-(5'-phospho-D-ribitylamino)uracil + NADP+ <=> 5-Amino-6-(5'-phosphoribosylamino)uracil + NADPH + H+ (R03458, EC 1.1.1.193). Catalysed by diaminohydroxyphosphoribosylaminopyrimidine deaminase / 5-amino-6-(5-phosphoribosylamino)uracil reductase: 105790347, 105792722.
4. 5-Amino-6-(5'-phospho-D-ribitylamino)uracil <=> 5-Amino-6-(1-D-ribitylamino)uracil. 5-Amino-6-(5'-phospho-D-ribitylamino)uracil + H2O <=> 5-Amino-6-(1-D-ribitylamino)uracil + Orthophosphate (R07280, EC 3.1.3.104). Catalysed by FMN hydrolase / 5-amino-6-(5-phospho-D-ribitylamino)uracil phosphatase: 105787908; 5-amino-6-(5-phospho-D-ribitylamino)uracil phosphatase: 105773511, 105789128.
5. New starting compound: D-Ribulose 5-phosphate <=> L-3,4-Dihydroxybutan-2-one 4-phosphate. D-Ribulose 5-phosphate <=> L-3,4-Dihydroxybutan-2-one 4-phosphate + Formate (R07281, EC 4.1.99.12). Catalysed by 3,4-dihydroxy 2-butanone 4-phosphate synthase / GTP cyclohydrolase II: 105780259, 105788890, 105795098.
6. 5-Amino-6-(1-D-ribitylamino)uracil + L-3,4-Dihydroxybutan-2-one 4-phosphate <=> 6,7-Dimethyl-8-(D-ribityl)lumazine. 5-Amino-6-(1-D-ribitylamino)uracil + L-3,4-Dihydroxybutan-2-one 4-phosphate <=> 6,7-Dimethyl-8-(D-ribityl)lumazine + 2 H2O + Orthophosphate (R04457, EC 2.5.1.78). Catalysed by 6,7-dimethyl-8-ribityllumazine synthase: 105780387, 105801802.
7. 6,7-Dimethyl-8-(D-ribityl)lumazine <=> Riboflavin. 2 6,7-Dimethyl-8-(D-ribityl)lumazine <=> Riboflavin + 5-Amino-6-(1-D-ribitylamino)uracil (R00066, EC 2.5.1.9). Catalysed by riboflavin synthase: 105799554.
8. Riboflavin <=> FMN. ATP + Riboflavin <=> ADP + FMN (R00549, EC 2.7.1.26). Catalysed by riboflavin kinase / FMN hydrolase: 105770260.
9. FMN <=> FAD. ATP + FMN <=> Diphosphate + FAD (R00161, EC 2.7.7.2). Catalysed by FAD synthetase: 105780507.

Leucine degradation, leucine => acetoacetate + acetyl-CoA (module M00036, complete in this genome)
1. L-Leucine <=> 4-Methyl-2-oxopentanoate. L-Leucine + 2-Oxoglutarate <=> 4-Methyl-2-oxopentanoate + L-Glutamate (R01090, EC 2.6.1.42). Catalysed by branched-chain amino acid aminotransferase: 105770382, 105770827, 105774663, 105786051, 105786055, 105797277, 105804077.
2. 4-Methyl-2-oxopentanoate + Enzyme N6-(lipoyl)lysine => [Dihydrolipoyllysine-residue (2-methylpropanoyl)transferase] S-(3-methylbutanoyl)dihydrolipoyllysine. 4-Methyl-2-oxopentanoate + Thiamin diphosphate <=> 3-Methyl-1-hydroxybutyl-ThPP + CO2 (R07601, EC 1.2.4.4). Catalysed by 2-oxoisovalerate dehydrogenase E1 component subunit alpha: 105770674, 105780146, 105797113; 2-oxoisovalerate dehydrogenase E1 component subunit beta: 105768044. Then: 3-Methyl-1-hydroxybutyl-ThPP + Enzyme N6-(lipoyl)lysine <=> [Dihydrolipoyllysine-residue (2-methylpropanoyl)transferase] S-(3-methylbutanoyl)dihydrolipoyllysine + Thiamin diphosphate (R07602, EC 1.2.4.4). Catalysed by 2-oxoisovalerate dehydrogenase E1 component subunit alpha: 105770674, 105780146, 105797113; 2-oxoisovalerate dehydrogenase E1 component subunit beta: 105768044.
3. [Dihydrolipoyllysine-residue (2-methylpropanoyl)transferase] S-(3-methylbutanoyl)dihydrolipoyllysine <=> 3-Methylbutanoyl-CoA + Enzyme N6-(dihydrolipoyl)lysine. 3-Methylbutanoyl-CoA + Enzyme N6-(dihydrolipoyl)lysine <=> CoA + [Dihydrolipoyllysine-residue (2-methylpropanoyl)transferase] S-(3-methylbutanoyl)dihydrolipoyllysine (R04097, EC 2.3.1.168). Catalysed by 2-oxoisovalerate dehydrogenase E2 component (dihydrolipoyl transacylase): 105800734.
4. Enzyme N6-(dihydrolipoyl)lysine <=> Enzyme N6-(lipoyl)lysine. Reaction R07618 (105796931, 105798889, 105800709), as in step 6 of module M00009.
5. From the product of step 3: 3-Methylbutanoyl-CoA <=> 3-Methylcrotonyl-CoA. 3-Methylbutanoyl-CoA + FAD <=> 3-Methylcrotonyl-CoA + FADH2 (R04095, EC 1.3.8.4, 1.3.8.7). Catalysed by acyl-CoA dehydrogenase: 105796851; isovaleryl-CoA dehydrogenase: 105799307.
6. 3-Methylcrotonyl-CoA <=> 3-Methylglutaconyl-CoA. ATP + 3-Methylcrotonyl-CoA + HCO3- <=> ADP + Orthophosphate + 3-Methylglutaconyl-CoA (R04138, EC 6.4.1.4). Catalysed by 3-methylcrotonyl-CoA carboxylase alpha subunit: 105790698; 3-methylcrotonyl-CoA carboxylase beta subunit: 105762814.
7. 3-Methylglutaconyl-CoA <=> (S)-3-Hydroxy-3-methylglutaryl-CoA. (S)-3-Hydroxy-3-methylglutaryl-CoA <=> 3-Methylglutaconyl-CoA + H2O (R02085, EC 4.2.1.18). Catalysed by methylglutaconyl-CoA hydratase: 105765071.
8. (S)-3-Hydroxy-3-methylglutaryl-CoA <=> Acetoacetate. (S)-3-Hydroxy-3-methylglutaryl-CoA <=> Acetyl-CoA + Acetoacetate (R01360, EC 4.1.3.4). Catalysed by hydroxymethylglutaryl-CoA lyase: 105761570, 105794001.

Methionine biosynthesis, aspartate => homoserine => methionine (module M00017, complete in this genome)
1. L-Aspartate <=> 4-Phospho-L-aspartate. ATP + L-Aspartate <=> ADP + 4-Phospho-L-aspartate (R00480, EC 2.7.2.4). Catalysed by aspartate kinase: 105770068, 105798012; bifunctional aspartokinase / homoserine dehydrogenase 1: 105792764.
2. 4-Phospho-L-aspartate <=> L-Aspartate 4-semialdehyde. L-Aspartate 4-semialdehyde + Orthophosphate + NADP+ <=> 4-Phospho-L-aspartate + NADPH + H+ (R02291, EC 1.2.1.11). Catalysed by aspartate-semialdehyde dehydrogenase: 105764404, 105783680.
3. L-Aspartate 4-semialdehyde <=> L-Homoserine. L-Homoserine + NAD+ <=> L-Aspartate 4-semialdehyde + NADH + H+ (R01773, EC 1.1.1.3). Catalysed by bifunctional aspartokinase / homoserine dehydrogenase 1: 105792764. Alternatively: L-Homoserine + NADP+ <=> L-Aspartate 4-semialdehyde + NADPH + H+ (R01775, EC 1.1.1.3). Catalysed by bifunctional aspartokinase / homoserine dehydrogenase 1: 105792764.
4. L-Homoserine <=> O-Succinyl-L-homoserine. Reaction R01777. No gene is listed for this step.
5. O-Succinyl-L-homoserine <=> L-Cystathionine. O-Succinyl-L-homoserine + L-Cysteine <=> L-Cystathionine + Succinate (R03260, EC 2.5.1.48). Catalysed by cystathionine gamma-synthase: 105766331, 105780101.
6. From the product of step 3: L-Homoserine <=> O-Phospho-L-homoserine. ATP + L-Homoserine <=> ADP + O-Phospho-L-homoserine (R01771, EC 2.7.1.39). Catalysed by homoserine kinase: 105795032.
7. O-Phospho-L-homoserine <=> L-Cystathionine. O-Phospho-L-homoserine + L-Cysteine <=> L-Cystathionine + Orthophosphate (R13363, EC 2.5.1.160). Catalysed by plant cystathionine gamma-synthase: 105766331, 105780101.
